One subsystem of reduced_model_S5 (LewisLabUCSD/iCHO3K), a genome-scale metabolic model of an organism or community that the file does not name: 3 reactions and 2 genes.

1. non-enzymatic
   3 h2o + 4-imidazolone-5-propanoate ⇌ proton + ammonium + 4-oxoglutaramate + formate  (cytosol)

2. imidazolonepropionase, EC 3.5.2, 3.5.2.7
   h2o + 4-imidazolone-5-propanoate → proton + n-formimidoyl-l-glutamate  (cytosol)
   Genes: Amdhd1

3. Glutamate formimidoyltransferase, EC 2.1.2.5, 4.3.1.4
   proton + 5,6,7,8-tetrahydrofolate + n-formimidoyl-l-glutamate → l-glutamate(1-) + 5-formiminotetrahydrofolate  (cytosol)
   Genes: Ftcd

Subsystem: HISTIDINE METABOLISM